Propanoate metabolism in Blautia gnavus ERR1203926
Subsystem of AGORA2 Blautia gnavus ERR1203926, a genome-scale metabolic model of Blautia gnavus ERR1203926, version 2.01. It holds 4 reactions and 6 genes.

1. S Propane 1 2 diol dehydratase, EC 4.2.1.28
   (S)-propane-1,2-diol -> H2O + Propanal  (cytosol)
   Genes: ERR1203926.contigs.RAST.CDS.2744 or ERR1203926.contigs.RAST.CDS.2745

2. 2-Oxobutanoate formate lyase, EC 2.3.1.54
   2-Oxobutanoate + CoA -> Formate + Propanoyl-CoA  (cytosol)
   Genes: ERR1203926.contigs.RAST.CDS.1138 or ERR1203926.contigs.RAST.CDS.1855

3. Phosphate acetyltransferase, EC 2.3.1.8
   phosphate + Propanoyl-CoA -> CoA + Propanoyl phosphate  (cytosol)
   Genes: ERR1203926.contigs.RAST.CDS.3215

4. Propionate kinase, EC 2.7.2.1
   ADP + Propanoyl phosphate <-> ATP + Propionate  (cytosol)
   Genes: ERR1203926.contigs.RAST.CDS.3214

Genes: ERR1203926.contigs.RAST.CDS.2744, ERR1203926.contigs.RAST.CDS.2745, ERR1203926.contigs.RAST.CDS.1138, ERR1203926.contigs.RAST.CDS.1855, ERR1203926.contigs.RAST.CDS.3214, ERR1203926.contigs.RAST.CDS.3215